AGORA2 Thermus scotoductus K1 1: Phenylalanine metabolism
Organism: Thermus scotoductus K1 1
9 reactions and 10 genes.

1. chorismate synthase, EC 4.2.3.5
   5-O-(1-Carboxyvinyl)-3-phosphoshikimate → chorismate + hydrogenphosphate  (cytosol)
   Genes: AN926_RS08410

2. chorismate mutase, EC 5.4.99.5
   chorismate → Prephenate  (cytosol)
   Genes: AN926_RS02725

3. prephenate dehydratase, EC 4.2.1.51
   proton + Prephenate → Carbon dioxide + Water + keto-phenylpyruvate  (cytosol)
   Genes: AN926_RS06450

4. Phenylalanine Transaminase, EC 2.6.1.1, 2.6.1.42, 2.6.1.5, 2.6.1.57, 2.6.1.58, 2.6.1.9
   2-Oxoglutarate + L-phenylalanine ⇌ L-glutamate + keto-phenylpyruvate  (cytosol)
   Genes: AN926_RS06970 and unknown gene

5. 3-deoxy-D-arabino-heptulosonate 7-phosphate synthetase, EC 4.1.2.15
   D-Erythrose 4-phosphate + Water + Phosphoenolpyruvate → 2-Dehydro-3-deoxy-D-arabino-heptonate 7-phosphate + hydrogenphosphate  (cytosol)
   Genes: unknown genes and (AN926_RS05150 or AN926_RS10940)

6. 3-dehydroquinate dehydratase, irreversible, EC 4.2.1.10
   3-Dehydroquinate → 3-Dehydroshikimate + Water  (cytosol)
   Genes: AN926_RS11705

7. shikimate dehydrogenase, EC 1.1.1.25
   3-Dehydroshikimate + proton + Nicotinamide adenine dinucleotide phosphate - reduced ⇌ Nicotinamide adenine dinucleotide phosphate + Shikimate  (cytosol)
   Genes: AN926_RS10555

8. shikimate kinase, EC 2.7.1.71
   ATP + Shikimate → ADP + proton + Shikimate 5-phosphate  (cytosol)
   Genes: AN926_RS08405

9. Phenylacetate Coenzyme A Ligase, EC 6.2.1.30
   ATP + Coenzyme A + phenylacetate → AMP + phenylacetyl-CoA(4-) + Diphosphate  (cytosol)
   Genes: AN926_RS09275